One subsystem of Path2Models BMID000000142680, a genome-scale metabolic model of Candidatus Kinetoplastibacterium blastocrithidii TCC012E: 3 reactions and 3 genes.
The model assigns no subsystems; reactions are grouped by the KEGG pathway of their KEGG reaction, so a group may be only a fragment of its pathway. Arrows are two-way because the pipeline did not curate directions.

1. L-tyrosine:2-oxoglutarate aminotransferase, EC 2.6.1.1, 2.6.1.5, 2.6.1.57, 2.6.1.9
   2-oxoglutarate + L-tyrosine zwitterion ⇌ 3-(4-hydroxyphenyl)pyruvate + L-glutamate  (intracellular)
   Genes: BCUE_0231 or BCUE_0690 or BCUE_0479
   KEGG R00734

2. L-Tyrosine:oxygen oxidoreductase (deaminating), EC 1.4.3.2
   H(+) + H2O + dioxygen + L-tyrosine zwitterion ⇌ H(+) + NH4(+) + 3-(4-hydroxyphenyl)pyruvate + hydrogen peroxide  (intracellular)
   Genes: BCUE_0231 or BCUE_0479 or BCUE_0690
   KEGG R00729

3. L-tyrosine:pyruvate aminotransferase, EC 2.6.1.58
   pyruvate + L-tyrosine zwitterion ⇌ 3-(4-hydroxyphenyl)pyruvate + L-alanine zwitterion  (intracellular)
   Genes: BCUE_0231 or BCUE_0479 or BCUE_0690
   KEGG R09254

Subsystem: Tyrosine metabolism